One subsystem of Lactobacillus reuteri strain 105k (Tjmoutinho/Lactobacillus), a genome-scale metabolic model of Limosilactobacillus reuteri: 3 reactions and 2 genes.
The model file names no subsystems; reactions are grouped by the subsystem or pathway that their identifiers have in BiGG, VMH, KEGG or MetaCyc, so a group may be only a fragment of its pathway.

- H2O + NADP + 5-(2'-Formylethyl)-4,6-dihydroxypicolinate ⇌ NADPH + 2 H+ + 5-(2'-Carboxyethyl)-4,6-dihydroxypicolinate in the cytosol. rxn03366 (EC 1.2.1.-), encoded by 1598_._338_._peg_._2034.
- H2O + NAD + 5-(2'-Formylethyl)-4,6-dihydroxypicolinate ⇌ NADH + 2 H+ + 5-(2'-Carboxyethyl)-4,6-dihydroxypicolinate in the cytosol. rxn03365 (EC 1.2.1.-), encoded by 1598_._338_._peg_._2034.
- H2O + Indole-3-acetamide → NH3 + Indoleacetate in the cytosol. Indole-3-acetamide amidohydrolase (EC 3.5.1.4), encoded by 1598_._338_._peg_._1249.

Genes: 1598_._338_._peg_._2034, 1598_._338_._peg_._1249

Subsystem: Tryptophan metabolism